curated_model_2017_09_19_13:35:42 (gulermalaria/iPfal17_curation): Glycosylphosphatidylinositol (GPI)-anchor biosynthesis
Organism: an organism or community that the file does not name
4 reactions and 2 genes.
The model file names no subsystems; reactions are grouped by the subsystem or pathway that their identifiers have in BiGG, VMH, KEGG or MetaCyc, so a group may be only a fragment of its pathway.

1. Phosphatidylinositol N-acetylglucosaminyltransferase
   phosphatidylinositol + UDP N acetyl D glucosamine => N-Acetyl-D-glucosaminylphosphatidylinositol + H + UDP  (cytoplasm)

2. N-Acetylglucosaminylphosphatidylinositol deacetylase, EC 3.5.1.89
   N-Acetyl-D-glucosaminylphosphatidylinositol + H2O => Acetate + D-glucosaminylphosphatidylinositol  (cytoplasm)
   Genes: PFF1190c

3. Glucosaminylphosphatidyl inositol acetyltransferase
   D-glucosaminylphosphatidylinositol + Palmitoyl CoA n C160CoA => Coenzyme_A + lucosaminyl-acylphosphatidylinositol  (cytoplasm)
   Genes: PFF0740c

4. GlcN-acylPI mannosyltransferase, endoplasmic reticulum
   0.1 Dolichyl phosphate D-mannose + lucosaminyl-acylphosphatidylinositol => 0.1 Dolichol_phosphate + H + mannosyl-glucosaminyl-acylphosphatidylinositiol  (cytoplasm)